P2_C4 (Mvgnu/glyclact): Butanoate metabolism
Organism: an organism or community that the file does not name
8 reactions and 9 genes.
The model file names no subsystems; reactions are grouped by the subsystem or pathway that their identifiers have in BiGG, VMH, KEGG or MetaCyc, so a group may be only a fragment of its pathway.

1. AAAN
   Acetaldehyde + Acetyl-CoA + H+ + NADH <=> S-acetoin + CoA + NAD+  (cytosol)

2. 3-HYDROXYBUTYRATE-DEHYDROGENASE-RXN (BDH), EC 1.1.1.30
   (R)-3-Hydroxybutanoate + NAD+ <=> Acetoacetate + H+ + NADH  (cytosol)
   Genes: FAMNLECB_01022 or FAMNLECB_01229 or FAMNLECB_03778

3. R R  butanediol dehydrogenase (BTDD_RR), EC 1.1.1.4
   R R 2 3 Butanediol + NAD+ <=> R Acetoin + H+ + NADH  (cytosol)
   Genes: FAMNLECB_03848

4. Acetoin dehydrogenase (ACTD), EC 1.1.1.303
   R Acetoin + NAD+ => Diacetyl + H+ + NADH  (cytosol)
   Genes: FAMNLECB_00477 or FAMNLECB_01229 or FAMNLECB_01450

5. ACTD_1
   Diacetyl + NADH + H+ => R Acetoin + NAD+  (cytosol)
   Genes: FAMNLECB_03009

6. Acetoin dehydrogenase (ACTDa)
   R Acetoin + NADP+ => Diacetyl + H+ + NADPH  (cytosol)
   Genes: FAMNLECB_00477 or FAMNLECB_01229

7. SAOR
   Diacetyl + NADH + H+ => S-acetoin + NAD+  (cytosol)
   Genes: FAMNLECB_03009

8. HCO3 equilibration reaction (HCO3E), EC 4.2.1.1
   CO2 + H2O <=> H+ + Bicarbonate  (cytosol)
   Genes: FAMNLECB_01088 or FAMNLECB_01915 (can also be spontaneous)

Genes: FAMNLECB_00477, FAMNLECB_01229, FAMNLECB_01450, FAMNLECB_03009, FAMNLECB_01022, FAMNLECB_03778, FAMNLECB_03848, FAMNLECB_01088, FAMNLECB_01915